One subsystem of iCN718 strain model 470.2913, a genome-scale metabolic model of Acinetobacter baumannii strain 470.2913: 27 reactions and 15 genes.

reaction | equation | compartment | EC | gene rule | PMID
DTMP kinase | ATP C10H12N5O13P3 + DTMP C10H13N2O8P <=> ADP C10H12N5O10P2 + DTDP C10H13N2O11P2 | cytosol | 2.7.4.12, 2.7.4.13, 2.7.4.9 | ABAYE0933 | -
Nucleoside-diphosphate kinase (ATP:dTDP) | ATP C10H12N5O13P3 + DTDP C10H13N2O11P2 <=> ADP C10H12N5O10P2 + DTTP C10H13N2O14P3 | cytosol | 2.7.4.6 | ABAYE3267 | -
Cytidylate kinase (CMP) | ATP C10H12N5O13P3 + CMP C9H12N3O8P <=> ADP C10H12N5O10P2 + CDP C9H12N3O11P2 | cytosol | 2.7.4.14, 2.7.4.25 | ABAYE2062 | -
Nucleoside-diphosphate kinase (ATP:CDP) | ATP C10H12N5O13P3 + CDP C9H12N3O11P2 <=> ADP C10H12N5O10P2 + CTP C9H12N3O14P3 | cytosol | 2.7.4.6 | ABAYE3267 | -
DCTP deaminase | CTP C9H12N3O14P3 + H2O + H+ => Ammonium + UTP C9H11N2O15P3 | cytosol | 3.5.4.13 | ABAYE3025 | -
CTP synthase (glutamine) | ATP C10H12N5O13P3 + L-Glutamine + H2O + UTP C9H11N2O15P3 => ADP C10H12N5O10P2 + CTP C9H12N3O14P3 + L-Glutamate + 2 H+ + Phosphate | cytosol | 6.3.4.2 | pyrG | -
Nucleoside triphosphate pyrophosphorylase (utp) | H2O + UTP C9H11N2O15P3 => H+ + Diphosphate + UMP C9H11N2O9P | cytosol | 3.6.1.8, 3.6.1.9 | ABAYE3179 | -
Uracil phosphoribosyltransferase | 5-Phospho-alpha-D-ribose 1-diphosphate + Uracil <=> Diphosphate + UMP C9H11N2O9P | cytosol | 2.4.2.9 | ABAYE3047 | -
5'-nucleotidase (UMP) | H2O + UMP C9H11N2O9P => Phosphate + Uridine | cytosol | 3.1.3.5 | ABAYE1047 or ABAYE1886 | -
Ribonucleoside-diphosphate reductase (CDP) | CDP C9H12N3O11P2 + Reduced thioredoxin => DCDP C9H12N3O10P2 + H2O + Oxidized thioredoxin | cytosol | 1.17.4.1 | ABAYE3065 and ABAYE3067 | -
Nucleoside-diphosphate kinase (ATP:dCDP) | ATP C10H12N5O13P3 + DCDP C9H12N3O10P2 <=> ADP C10H12N5O10P2 + DCTP C9H12N3O13P3 | cytosol | 2.7.4.6 | ABAYE3267 | -
DCTP deaminase | DCTP C9H12N3O13P3 + H2O + H+ => DUTP C9H11N2O14P3 + Ammonium | cytosol | 3.5.4.13 | ABAYE3025 | -
Nucleoside-diphosphate kinase (ATP:dUDP) | ATP C10H12N5O13P3 + DUDP C9H11N2O11P2 <=> ADP C10H12N5O10P2 + DUTP C9H11N2O14P3 | cytosol | 2.7.4.6 | ABAYE3267 | -
DUTP diphosphatase | DUTP C9H11N2O14P3 + H2O => DUMP C9H11N2O8P + H+ + Diphosphate | cytosol | 3.6.1.-, 3.6.1.23, 3.6.1.9 | ABAYE3179 or ABAYE2929 | -
Uridylate kinase (dUMP) | ATP C10H12N5O13P3 + DUMP C9H11N2O8P <=> ADP C10H12N5O10P2 + DUDP C9H11N2O11P2 | cytosol | 2.7.4.13, 2.7.4.4, 2.7.4.9 | ABAYE0933 | -
Cytidylate kinase (dCMP) | ATP C10H12N5O13P3 + DCMP C9H12N3O7P <=> ADP C10H12N5O10P2 + DCDP C9H12N3O10P2 | cytosol | 2.7.4.13, 2.7.4.14, 2.7.4.25 | ABAYE2062 | -
Thioredoxin reductase (NADPH) | H+ + NADPH + Oxidized thioredoxin => NADP+ + Reduced thioredoxin | cytosol | 1.6.4.5, 1.8.1.9 | ABAYE2940 or ABAYE3661 | -
Ribonucleoside-diphosphate reductase (UDP) | Reduced thioredoxin + UDP C9H11N2O12P2 => DUDP C9H11N2O11P2 + H2O + Oxidized thioredoxin | cytosol | 1.17.4.1 | ABAYE3065 and ABAYE3067 | -
Deoxyuridine phosphorylase | Deoxyuridine + Phosphate => 2-Deoxy-D-ribose 1-phosphate + Uracil | cytosol | 2.4.2.1, 2.4.2.2, 2.4.2.3 | - | -
Pseudouridylate synthase | 2 H+ + Alpha-D-Ribose 5-phosphate + Uracil <=> H2O + Pseudouridine 5 phosphate C9H11N2O9P | cytosol | - | ABAYE1445 | -
Cytosine deaminase | Cytosine + H2O + H+ <=> Ammonium + Uracil | cytosol | 3.5.4.1 | - | -
5'-nucleotidase (CMP) | CMP C9H12N3O8P + H2O => Cytidine + Phosphate | cytosol | 3.1.3.5, 3.1.3.91 | ABAYE1047 or ABAYE1886 | -
Cytidine deaminase | Cytidine + H2O + H+ => Ammonium + Uridine | cytosol | 3.5.4.5 | - | -
5'-nucleotidase (dCMP) | DCMP C9H12N3O7P + H2O => Deoxycytidine + Phosphate | cytosol | 3.1.3.5, 3.1.3.89 | ABAYE1047 or ABAYE1886 | -
5'-nucleotidase (dTMP) | DTMP C10H13N2O8P + H2O => Phosphate + Thymidine C10H14N2O5 | cytosol | 3.1.3.35, 3.1.3.5, 3.1.3.89 | ABAYE1047 or ABAYE1886 | -
Thymidine phosphorylase | Phosphate + Thymidine C10H14N2O5 => 2-Deoxy-D-ribose 1-phosphate + Thymine C5H6N2O2 | cytosol | 2.4.2.2, 2.4.2.4 | - | -
5-Methylcytosine aminohydrolase | 5-Methylcytosine + H2O + H+ => Ammonium + Thymine C5H6N2O2 | cytosol | 3.5.4.1 | - | -

Subsystem: Pyrimidine metabolism